Path2Models BMID000000141144: alpha-Linolenic acid metabolism
Organism: Pseudomonas fluorescens (strain Pf0-1)
10 reactions and 19 genes.
The model assigns no subsystems; reactions are grouped by the KEGG pathway of their KEGG reaction, so a group may be only a fragment of its pathway. Arrows are two-way because the pipeline did not curate directions.

1. R07899 (MNXR17658_i), EC 2.3.1.16
   CoA + OPC4-3-ketoacyl-CoA ⇌ acetyl-CoA(4-) + jasmonoyl-CoA  (intracellular)
   Genes: Pfl01_3878 or Pfl01_4096 or MetaCyc_GJBD_666_MONOMER or MetaCyc_GJBD_3927_MONOMER or MetaCyc_GJBD_4150_MONOMER

2. R07902 (MNXR60559_i), EC 3.1.2.20, 3.2.1.-
   H2O + jasmonoyl-CoA ⇌ H(+) + CoA + (+)-7-iso-jasmonate  (intracellular)
   Genes: MetaCyc_GJBD_4078_MONOMER

3. R07895 (MNXR17654_i), EC 2.3.1.16
   CoA + OPC6-3-ketoacyl-CoA ⇌ acetyl-CoA(4-) + OPC4-CoA  (intracellular)
   Genes: Pfl01_3878 or Pfl01_4096 or MetaCyc_GJBD_666_MONOMER or MetaCyc_GJBD_3927_MONOMER or MetaCyc_GJBD_4150_MONOMER

4. R07891 (MNXR17650_i), EC 2.3.1.16
   CoA + OPC8-3-ketoacyl-CoA ⇌ acetyl-CoA(4-) + OPC6-CoA  (intracellular)
   Genes: Pfl01_3878 or Pfl01_4096 or MetaCyc_GJBD_666_MONOMER or MetaCyc_GJBD_3927_MONOMER or MetaCyc_GJBD_4150_MONOMER

5. R07893 (MNXR17652_i), EC 4.2.1.17, 4.2.1.74
   H2O + OPC6-trans-2-enoyl-CoA ⇌ OPC6-3-hydroxyacyl-CoA  (intracellular)
   Genes: MetaCyc_GJBD_1370_MONOMER or MetaCyc_GJBD_2910_MONOMER or MetaCyc_GJBD_3175_MONOMER or MetaCyc_GJBD_4003_MONOMER or MetaCyc_GJBD_1771_MONOMER or MetaCyc_GJBD_2912_MONOMER or MetaCyc_GJBD_2928_MONOMER or MetaCyc_GJBD_4042_MONOMER or MetaCyc_GJBD_4515_MONOMER

6. R07894 (MNXR17653_i), EC 1.1.1.211, 1.1.1.35
   H(+) + NADH(2-) + OPC6-3-ketoacyl-CoA ⇌ OPC6-3-hydroxyacyl-CoA + NAD(+)  (intracellular)
   Genes: MetaCyc_GJBD_282_MONOMER or MetaCyc_GJBD_1767_MONOMER or MetaCyc_GJBD_2800_MONOMER or MetaCyc_GJBD_3928_MONOMER

7. R07898 (MNXR17657_i), EC 1.1.1.211, 1.1.1.35
   H(+) + NADH(2-) + OPC4-3-ketoacyl-CoA ⇌ OPC4-3-hydroxyacyl-CoA + NAD(+)  (intracellular)
   Genes: MetaCyc_GJBD_282_MONOMER or MetaCyc_GJBD_1767_MONOMER or MetaCyc_GJBD_2800_MONOMER or MetaCyc_GJBD_3928_MONOMER

8. R07897 (MNXR17656_i), EC 4.2.1.17, 4.2.1.74
   H2O + OPC4-trans-2-enoyl-CoA ⇌ OPC4-3-hydroxyacyl-CoA  (intracellular)
   Genes: MetaCyc_GJBD_1370_MONOMER or MetaCyc_GJBD_2910_MONOMER or MetaCyc_GJBD_3175_MONOMER or MetaCyc_GJBD_4003_MONOMER or MetaCyc_GJBD_1771_MONOMER or MetaCyc_GJBD_2912_MONOMER or MetaCyc_GJBD_2928_MONOMER or MetaCyc_GJBD_4042_MONOMER or MetaCyc_GJBD_4515_MONOMER

9. R07890 (MNXR17649_i), EC 1.1.1.211, 1.1.1.35
   H(+) + NADH(2-) + OPC8-3-ketoacyl-CoA ⇌ OPC8-3-hydroxyacyl-CoA + NAD(+)  (intracellular)
   Genes: MetaCyc_GJBD_282_MONOMER or MetaCyc_GJBD_1767_MONOMER or MetaCyc_GJBD_2800_MONOMER or MetaCyc_GJBD_3928_MONOMER

10. R07889 (MNXR17648_i), EC 4.2.1.17, 4.2.1.74
   H2O + OPC8-trans-2-enoyl-CoA ⇌ OPC8-3-hydroxyacyl-CoA  (intracellular)
   Genes: MetaCyc_GJBD_1370_MONOMER or MetaCyc_GJBD_2910_MONOMER or MetaCyc_GJBD_3175_MONOMER or MetaCyc_GJBD_4003_MONOMER or MetaCyc_GJBD_1771_MONOMER or MetaCyc_GJBD_2912_MONOMER or MetaCyc_GJBD_2928_MONOMER or MetaCyc_GJBD_4042_MONOMER or MetaCyc_GJBD_4515_MONOMER